blankName (saracardoso/Metabolic_Models): Purine metabolism
Organism: Homo sapiens
104 reactions and 138 genes.

1. MAR03998, EC 3.6.1.5, 3.6.1.6
   ADP + H2O → AMP + H+ + Pi  (cytosol)
   Genes: ENTPD2 or ENTPD1 or ENTPD3 or CANT1 or ENTPD5 or ENTPD8 or ENTPD4 or ENTPD6
   Evidence: PMID 11278936
   Rhea 61437, 61436; KEGG R00122; MetaNetX MNXR96129

2. MAR04000, EC 4.6.1.1, 4.6.1.2
   ATP → cAMP + PPi  (cytosol)
   Genes: (GUCY1B1 and GUCY1A1) or GUCY2C or ADCY2 or GUCY2F or ADCY7 or ADCY4 or GUCY2D or ADCY3 or ADCY10 or GUCY1A2 or ADCY8 or NPR2 or ADCY9 or ADCY1 or NPR1 or ADCY5 or ADCY6
   Evidence: PMID 10966920, 15659711
   KEGG R00089; MetaNetX MNXR95444

3. MAR04014, EC 3.1.4.17
   cAMP + H2O → AMP + H+  (cytosol)
   Genes: PDE4A or PDE8A or PDE6C or PDE4C or PDE10A or PDE8B or PDE4D or PDE1A or PDE1B or PDE11A or PDE6A or PDE6B or IL18BP or PDE5A or PDE6H or PDE3B or PDE1C or PDE6D or PDE9A or PDE7B or PDE3A or PDE4B or PDE6G or PDE2A or PDE7A
   Evidence: PMID 10441464, 11368177, 14604994, 17324123, 3007144
   KEGG R00191; MetaNetX MNXR95886 Closed in the default model.

4. MAR04002, EC 2.7.4.3
   2 ADP → AMP + ATP  (cytosol)
   Genes: AK2 or AK6 or AK1 or AK7 or AK3 or AK5 or AK9 or AK4 or AK8 or TAF9
   Evidence: PMID 16798851, 1969292, 211388, 6182143, 6244157
   Rhea 12976, 12973; KEGG R00127; MetaNetX MNXR95450 Closed in the default model.

5. MAR04004, EC 2.7.4.3
   2 ADP → AMP + ATP  (mitochondria)
   Genes: AK2 or AK6 or AK1 or AK7 or AK3 or AK5 or AK9 or AK4 or AK8 or TAF9
   Evidence: PMID 16798851, 1969292, 211388, 6182143, 6244157
   Rhea 12976, 12973; KEGG R00127; MetaNetX MNXR95450 Closed in the default model.

6. MAR04010, EC 3.1.3.5
   AMP + H2O → adenosine + Pi  (cytosol)
   Genes: ACP3 or NT5C2 or NT5C1A or NT5C3A or NT5C or NT5E or NT5C3B or RBAK or NT5C1B or NT5M or NT5C1B-RDH14
   Evidence: PMID 1550832
   Rhea 29376, 29375; KEGG R00183; MetaNetX MNXR102037 Closed in the default model.

7. MAR04012, EC 2.7.1.20, 2.7.1.74
   adenosine + ATP → ADP + AMP + H+  (cytosol)
   Genes: ADK or DCK
   Evidence: PMID 132087, 3030413, 6315069
   Rhea 20825, 20824; KEGG R00185; MetaNetX MNXR95456

8. MAR04481, EC 3.5.4.4
   adenosine + H2O → inosine + NH3  (cytosol)
   Genes: ADA2 or ADA
   Evidence: PMID 15016824
   KEGG R01560; MetaNetX MNXR95432

9. MAR04574, EC 2.4.2.1
   inosine + Pi ⇌ hypoxanthine + ribose-1-phosphate  (cytosol)
   Genes: PNP
   Evidence: PMID 2301, 37803
   KEGG R01863; MetaNetX MNXR103347

10. MAR04418, EC 2.4.2.8
   IMP + PPi ⇌ hypoxanthine + PRPP  (cytosol)
   Genes: HPRT1
   Evidence: PMID 16861950
   KEGG R01132; MetaNetX MNXR100752

11. MAR04519, EC 1.17.1.4
   H2O + hypoxanthine + NAD+ → H+ + NADH + xanthine  (cytosol)
   Genes: XDH
   Evidence: PMID 2713424, 8248161
   Rhea 24671, 24670; KEGG R01768; MetaNetX MNXR100747 Closed in the default model.

12. MAR04646, EC 1.17.1.4
   H2O + NAD+ + xanthine → H+ + NADH + urate  (cytosol)
   Genes: XDH
   Evidence: PMID 11246119, 12632927
   Rhea 16670, 16669; KEGG R02103; MetaNetX MNXR105225

13. MAR06602, EC 1.11.1.7
   H2O2 + urate → alloxan + 2 H+ + urea  (cytosol)
   Genes: PRDX6 or EPX or PXDN or PXDNL or LPO
   Evidence: PMID 10600166
   MetaNetX MNXR103755 Closed in the default model.

14. MAR06611, EC 1.7.3.3
   H2O + O2 + urate ⇌ 5-hydroxyisourate + H2O2  (cytosol)
   Rhea 21371, 21368; KEGG R02106; MetaNetX MNXR105144

15. MAR06610
   5-hydroxyisourate + H2O → allantoin + CO2  (cytosol)
   Evidence: PMID 8248161, 11342423

16. RE2591C (MAR03167), EC 2.5.1.18
   urate → H+ + urate radical  (cytosol)
   Evidence: PMID 8325534 Closed in the default model.

17. MAR06605
   H2O + urate radical → hydroxide + urate  (cytosol)
   Evidence: PMID 8325534 Closed in the default model.

18. MAR06606
   ascorbate + urate radical → monodehydroascorbate + urate  (cytosol)
   Evidence: PMID 8325534 Closed in the default model.

19. MAR06607
   H2O + urate radical → hydroxyl radical + urate  (cytosol) Closed in the default model.

20. MAR04649, EC 1.17.3.2
   H2O + O2 + xanthine → H2O2 + urate  (cytosol)
   Genes: XDH
   Evidence: PMID 16087479, 1643670, 16756494, 18600557, 8343533
   Rhea 21133, 21132; KEGG R02107; MetaNetX MNXR105228 Closed in the default model.

21. MAR04663, EC 2.4.2.1
   Pi + xanthosine ⇌ ribose-1-phosphate + xanthine  (cytosol)
   Genes: PNP
   Evidence: PMID 2301, 37803
   KEGG R02297; MetaNetX MNXR103349

22. MAR04651, EC 2.4.2.15, 2.4.2.1
   guanosine + Pi ⇌ guanine + ribose-1-phosphate  (cytosol)
   Genes: PNP
   Evidence: PMID 2301, 37803
   KEGG R02147; MetaNetX MNXR103345

23. MAR04452, EC 2.4.2.8
   GMP + PPi ⇌ guanine + PRPP  (cytosol)
   Genes: HPRT1
   Evidence: PMID 15178494, 17081813, 7402756
   KEGG R01229; MetaNetX MNXR100409

24. MAR04518, EC 3.5.4.3
   guanine + H2O → NH3 + xanthine  (cytosol)
   Genes: GDA
   Evidence: PMID 10348987, 14342518, 16742482, 4821397, 4822729, 950009
   KEGG R01676; MetaNetX MNXR100464

25. MAR04664, EC 2.4.2.22
   PRPP + xanthine → PPi + xanthosine-5-phosphate  (cytosol)
   Genes: HPRT1
   KEGG R02142

26. MAR04046, EC 6.3.5.2
   ATP + glutamine + H2O + xanthosine-5-phosphate → AMP + glutamate + GMP + 2 H+ + PPi  (cytosol)
   Genes: GMPS
   Evidence: PMID 3436958, 6260205, 8089153
   Rhea 11681, 11680; KEGG R01231; MetaNetX MNXR100384

27. MAR04020, EC 2.7.4.8
   ADP + GDP ⇌ ATP + GMP  (cytosol)
   Genes: GUK1
   Evidence: PMID 8663313
   Rhea 20783, 20780; KEGG R00332; MetaNetX MNXR100144

28. MAR04419, EC 1.7.1.7
   GMP + H+ + NADPH → IMP + NADP+ + NH3  (cytosol)
   Genes: GMPR2 or GMPR
   Evidence: PMID 12009299, 12669231
   KEGG R01134; MetaNetX MNXR100382 Closed in the default model.

29. MAR04038, EC 3.5.4.10
   FAICAR ⇌ H2O + IMP  (cytosol)
   Genes: ATIC
   Evidence: PMID 8567683, 9332377
   KEGG R01127; MetaNetX MNXR100783

30. MAR04040, EC 1.1.1.205
   H2O + IMP + NAD+ → H+ + NADH + xanthosine-5-phosphate  (cytosol)
   Genes: IMPDH1 or IMPDH2
   Evidence: PMID 4371273
   KEGG R01130; MetaNetX MNXR100830

31. MAR04453, EC 6.3.4.1
   ATP + NH3 + xanthosine-5-phosphate → AMP + GMP + H+ + PPi  (cytosol)
   Genes: GMPS
   Evidence: PMID 6260205, 6698284, 7559506, 7706277, 8089153
   KEGG R01230; MetaNetX MNXR100383

32. MAR04449, EC 3.1.3.5
   GMP + H2O → guanosine + Pi  (cytosol)
   Genes: ACP3 or NT5C2 or NT5C1A or NT5C3A or NT5C or NT5E or NT5C3B or RBAK or NT5C1B or NT5M or NT5C1B-RDH14
   Evidence: PMID 10899995
   Rhea 27715, 27714; KEGG R01227; MetaNetX MNXR100381 Closed in the default model.

33. MAR04705, EC 3.1.3.5
   H2O + xanthosine-5-phosphate → Pi + xanthosine  (cytosol)
   Genes: ACP3 or NT5C2 or NT5C1A or NT5C3A or NT5C or NT5E or NT5C3B or RBAK or NT5C1B or NT5M or NT5C1B-RDH14
   Evidence: PMID 11690631, 17405878, 6284244, 7999131
   KEGG R02719; MetaNetX MNXR102029

34. MAR04042, EC 6.3.4.4
   aspartate + GTP + IMP → adenylosuccinate + GDP + 2 H+ + Pi  (cytosol)
   Genes: ADSS2 or ADSS1
   Evidence: PMID 1592113
   KEGG R01135; MetaNetX MNXR95495

35. MAR04412, EC 4.3.2.2
   AMP + fumarate ⇌ adenylosuccinate  (cytosol)
   Genes: TNRC6B or ADSL
   Evidence: PMID 1872474
   KEGG R01083; MetaNetX MNXR95493

36. MAR04417, EC 3.1.3.5
   H2O + IMP → inosine + Pi  (cytosol)
   Genes: ACP3 or NT5C2 or NT5C1A or NT5C3A or NT5C or NT5E or NT5C3B or RBAK or NT5C1B or NT5M or NT5C1B-RDH14
   Evidence: PMID 11690631, 7999131
   Rhea 27719, 27718; KEGG R01126; MetaNetX MNXR102030 Closed in the default model.

37. Insosine Kinase (MAR08975)
   ATP + inosine → ADP + H+ + IMP  (cytosol)
   Rhea 21141, 21140; MetaNetX MNXR100845 Closed in the default model.

38. MAR04603, EC 2.4.2.1, 2.4.2.4
   2-deoxy-D-ribose-1-phosphate + guanine ⇌ deoxyguanosine + Pi  (cytosol)
   Genes: TYMP or PNP
   Evidence: PMID 2301, 37803
   KEGG R01969; MetaNetX MNXR103346

39. MAR04600, EC 2.7.1.113
   ATP + deoxyguanosine → ADP + dGMP + H+  (cytosol)
   Genes: DGUOK
   Evidence: PMID 15748706
   KEGG R01967; MetaNetX MNXR97323

40. MAR04602, EC 3.1.3.5
   dGMP + H2O → deoxyguanosine + Pi  (cytosol)
   Genes: ACP3 or NT5C2 or NT5C1A or NT5C3A or NT5C or NT5E or NT5C3B or RBAK or NT5C1B or NT5M or NT5C1B-RDH14
   Evidence: PMID 11690631, 17405878, 6284244, 7999131
   KEGG R01968; MetaNetX MNXR102038 Closed in the default model.

41. MAR05353, EC 2.7.4.8
   ADP + dGDP ⇌ ATP + dGMP  (cytosol)
   Genes: GUK1
   Evidence: PMID 164875, 211390, 3024975, 4307347, 5552394
   Rhea 12700, 12697; KEGG R02090; MetaNetX MNXR97320

42. MAR04085, EC 2.4.2.7
   AMP + PPi ⇌ adenine + PRPP  (cytosol)
   Genes: APRT
   Evidence: PMID 6778226, 692402
   Rhea 16612, 16609; KEGG R00190; MetaNetX MNXR95482

43. MAR04695, EC 2.4.2.1, 2.4.2.4
   2-deoxy-D-ribose-1-phosphate + adenine ⇌ deoxyadenosine + Pi  (cytosol)
   Genes: TYMP or PNP
   Evidence: PMID 2301, 37803
   KEGG R02557; MetaNetX MNXR103344

44. MAR04694, EC 3.5.4.4
   deoxyadenosine + H2O → deoxyinosine + NH3  (cytosol)
   Genes: ADA2 or ADA
   Evidence: PMID 12381379, 4625871, 9388
   KEGG R02556; MetaNetX MNXR97076

45. MAR04709, EC 2.4.2.1, 2.4.2.4
   2-deoxy-D-ribose-1-phosphate + hypoxanthine ⇌ deoxyinosine + Pi  (cytosol)
   Genes: TYMP or PNP
   Evidence: PMID 2301, 37803
   KEGG R02748; MetaNetX MNXR103348

46. MAR09797
   adenine + H2O → hypoxanthine + NH3  (cytosol)
   KEGG R01244 Closed in the default model.

47. MAR04520, EC 1.17.3.2
   H2O + hypoxanthine + O2 → H2O2 + xanthine  (cytosol)
   Genes: XDH
   Evidence: PMID 11993848, 1643670, 3010873, 8343533
   KEGG R01769; MetaNetX MNXR105229 Closed in the default model.

48. MAR04406, EC 2.4.2.14
   glutamine + H2O + PRPP → 5-phosphoribosylamine + glutamate + PPi  (cytosol)
   Genes: PPAT
   Evidence: PMID 447621, 8380692
   Rhea 14907, 14905; KEGG R01072; MetaNetX MNXR100287

49. MAR04799, EC 6.3.4.13
   5-phosphoribosylamine + ATP + glycine → ADP + GAR + H+ + Pi  (cytosol)
   Genes: GART
   Evidence: PMID 8299947
   KEGG R04144; MetaNetX MNXR103139

50. Adenosine Kinase (MAR07754)
   adenosine + GTP → AMP + GDP + H+  (cytosol)
   Evidence: PMID 16816105, 17403938
   Rhea 52533, 52532; MetaNetX MNXR95457 Closed in the default model.

51. Adenosine Kinase (MAR07803)
   adenosine + dGTP → AMP + dGDP + H+  (cytosol)
   Evidence: PMID 16816105, 17403938
   Rhea 52537, 52536; MetaNetX MNXR95458 Closed in the default model.

52. MAR04573, EC 2.7.1.40
   dGDP + H+ + PEP → dGTP + pyruvate  (cytosol)
   Genes: PKM or PKLR
   Evidence: PMID 1009117, 7154942
   Rhea 30793, 30791; KEGG R01858; MetaNetX MNXR95613

53. MAR04570, EC 2.7.4.6
   ADP + dGTP → ATP + dGDP  (cytosol)
   Genes: NME1-NME2 or NME3 or NME4 or NME5 or NME7 or NME6 or NME1 or NME2
   Evidence: PMID 11768308, 2546816, 2832402
   Rhea 27693, 27690; KEGG R01857; MetaNetX MNXR96118 Closed in the default model.

54. MAR04081, EC 3.1.3.5
   AMP + H2O → adenosine + Pi  (extracellular)
   Genes: ACP3 or NT5C2 or NT5C1A or NT5C3A or NT5C or NT5E or NT5C3B or RBAK or NT5C1B or NT5M or NT5C1B-RDH14
   Evidence: PMID 1550832
   Rhea 29376, 29375; KEGG R00183; MetaNetX MNXR102037 Closed in the default model.

55. MAR04482, EC 3.5.4.4
   adenosine + H2O → inosine + NH3  (extracellular)
   Genes: ADA2 or ADA
   Evidence: PMID 15016824
   KEGG R01560; MetaNetX MNXR95432

56. MAR04082, EC 3.1.3.5
   AMP + H2O → adenosine + Pi  (mitochondria)
   Genes: ACP3 or NT5C2 or NT5C1A or NT5C3A or NT5C or NT5E or NT5C3B or RBAK or NT5C1B or NT5M or NT5C1B-RDH14
   Evidence: PMID 1550832
   Rhea 29376, 29375; KEGG R00183; MetaNetX MNXR102037 Closed in the default model.

57. MAR04022, EC 4.6.1.1, 4.6.1.2
   GTP → cGMP + PPi  (cytosol)
   Genes: (GUCY1B1 and GUCY1A1) or GUCY2C or ADCY2 or GUCY2F or ADCY7 or ADCY4 or GUCY2D or ADCY3 or ADCY10 or GUCY1A2 or ADCY8 or NPR2 or ADCY9 or ADCY1 or NPR1 or ADCY5 or ADCY6
   Evidence: PMID 11952099
   KEGG R00434; MetaNetX MNXR100463

58. MAR04048, EC 3.1.4.17, 3.1.4.35
   cGMP + H2O → GMP + H+  (cytosol)
   Genes: PDE4A or PDE8A or PDE6C or PDE4C or PDE10A or PDE8B or PDE4D or PDE1A or PDE1B or PDE11A or PDE6A or PDE6B or IL18BP or PDE5A or PDE6H or PDE3B or PDE1C or PDE6D or PDE9A or PDE7B or PDE3A or PDE4B or PDE6G or PDE2A or PDE7A
   Evidence: PMID 14604994
   KEGG R01234; MetaNetX MNXR100078 Closed in the default model.

59. MAR04080, EC 3.5.4.17, 3.5.4.6
   AMP + H2O → IMP + NH3  (cytosol)
   Genes: AMPD2 or AMPD1 or AMPD3
   Evidence: PMID 12482028, 7034783
   KEGG R00181; MetaNetX MNXR95824 Closed in the default model.

60. MAR04086, EC 2.4.2.7
   AMP + PPi ⇌ adenine + PRPP  (extracellular)
   Genes: APRT
   Evidence: PMID 6778226, 692402
   Rhea 16612, 16609; KEGG R00190; MetaNetX MNXR95482

61. MAR04134, EC 3.6.1.5, 3.6.1.6, 3.6.1.42
   GDP + H2O → GMP + H+ + Pi  (extracellular)
   Genes: ENTPD2 or ENTPD1 or ENTPD3 or CANT1 or ENTPD5 or ENTPD8 or ENTPD4 or ENTPD6
   Evidence: PMID 8529670
   Rhea 22157, 22156; KEGG R00328; MetaNetX MNXR101928

62. MAR04450, EC 3.1.3.5
   GMP + H2O → guanosine + Pi  (extracellular)
   Genes: ACP3 or NT5C2 or NT5C1A or NT5C3A or NT5C or NT5E or NT5C3B or RBAK or NT5C1B or NT5M or NT5C1B-RDH14
   Evidence: PMID 10899995
   Rhea 27715, 27714; KEGG R01227; MetaNetX MNXR100381 Closed in the default model.

63. MAR04135, EC 2.7.4.8
   ADP + GDP ⇌ ATP + GMP  (mitochondria)
   Genes: GUK1
   Evidence: PMID 8663313
   Rhea 20783, 20780; KEGG R00332; MetaNetX MNXR100144

64. MAR04451, EC 2.7.1.73
   ADP + GMP + H+ → ATP + guanosine  (mitochondria)
   Rhea 27712, 27710; KEGG R01228; MetaNetX MNXR100432

65. MAR04168, EC 3.6.1.19, 3.6.1.8
   GTP + H2O → GMP + H+ + PPi  (cytosol)
   Genes: ITPA
   Evidence: PMID 11278832, 4310599
   Rhea 29392, 29391; KEGG R00426; MetaNetX MNXR102052

66. MAR04171, EC 2.7.1.40
   GDP + H+ + PEP → GTP + pyruvate  (cytosol)
   Genes: PKM or PKLR
   Evidence: PMID 1009117, 7154942
   Rhea 30297, 30295; KEGG R00430; MetaNetX MNXR100460

67. MAR04290, EC 3.6.1.5
   H2O + ITP → H+ + IDP + Pi  (extracellular)
   Genes: ENTPD1 or ENTPD3 or ENTPD8
   Evidence: PMID 15652174, 16752921, 17095758
   Rhea 28331, 28330; KEGG R00719; MetaNetX MNXR100892

68. MAR04486, EC 2.7.1.1
   glucose + ITP → glucose-6-phosphate + H+ + IDP  (cytosol)
   Genes: HKDC1 or HK1 or HK2 or HK3
   Evidence: PMID 16906315, 7061426, 7150652, 8717435
   KEGG R00725; MetaNetX MNXR105324 Closed in the default model.

69. MAR04291, EC 2.7.4.6
   ADP + ITP ⇌ ATP + IDP  (cytosol)
   Genes: NME1-NME2 or NME3 or NME4 or NME5 or NME7 or NME6 or NME1 or NME2
   Evidence: PMID 11768308
   Rhea 30350, 30347; KEGG R00722; MetaNetX MNXR101941

70. MAR04488, EC 2.7.1.1
   fructose + ITP → fructose-6-phosphate + H+ + IDP  (cytosol)
   Genes: HKDC1 or HK1 or HK2 or HK3
   Evidence: PMID 16906315, 7061426, 7150652, 8717435
   KEGG R00876; MetaNetX MNXR105326 Closed in the default model.

71. MAR04492, EC 2.7.1.1
   ITP + mannose → H+ + IDP + mannose-6-phosphate  (cytosol)
   Genes: HKDC1 or HK1 or HK2 or HK3
   Evidence: PMID 16906315, 7061426, 7150652, 8717435
   KEGG R01327; MetaNetX MNXR105328 Closed in the default model.

72. MAR04495, EC 2.7.1.1
   glucosamine + ITP → glucosamine-6-phosphate + H+ + IDP  (cytosol)
   Genes: HKDC1 or HK1 or HK2 or HK3
   Evidence: PMID 16906315, 7061426, 7150652, 8717435
   KEGG R01964; MetaNetX MNXR105330 Closed in the default model.

73. MAR04611, EC 1.17.4.1
   ATP + thioredoxin → dATP + H2O + oxidized thioredoxin  (cytosol)
   Genes: (RRM2B and TXN2 and RRM1 and RRM2) or (RRM2B and TXN and RRM1 and RRM2)
   Evidence: PMID 6121703, 8074691
   KEGG R02014; MetaNetX MNXR104060, MNXR104070

74. MAR04487, EC 2.7.1.1
   dATP + glucose → dADP + glucose-6-phosphate + H+  (cytosol)
   Genes: HKDC1 or HK1 or HK2 or HK3
   Evidence: PMID 16906315, 7061426, 7150652, 8717435
   KEGG R01139; MetaNetX MNXR105325 Closed in the default model.

75. MAR04421, EC 2.7.1.40
   dADP + H+ + PEP → dATP + pyruvate  (cytosol)
   Genes: PKM or PKLR
   Evidence: PMID 1009117, 7154942
   Rhea 30729, 30727; KEGG R01138; MetaNetX MNXR97145

76. MAR04489, EC 2.7.1.1
   dATP + fructose → dADP + fructose-6-phosphate + H+  (cytosol)
   Genes: HKDC1 or HK1 or HK2 or HK3
   Evidence: PMID 16906315, 7061426, 7150652, 8717435
   KEGG R01140; MetaNetX MNXR105327 Closed in the default model.

77. MAR04480, EC 2.7.4.11, 2.7.4.3
   ADP + dADP → ATP + dAMP  (cytosol)
   Genes: AK2 or ACADVL or AK6 or ACOX3 or AK1 or ACADM or AK7 or AK3 or ACAD8 or AK5 or AK9 or AK4 or AK8 or ACAD9
   Evidence: PMID 11768308
   Rhea 23103, 23100; KEGG R01547; MetaNetX MNXR96117 Closed in the default model.

78. MAR04632, EC 3.1.3.5
   dAMP + H2O → deoxyadenosine + Pi  (cytosol)
   Genes: ACP3 or NT5C2 or NT5C1A or NT5C3A or NT5C or NT5E or NT5C3B or RBAK or NT5C1B or NT5M or NT5C1B-RDH14
   Evidence: PMID 11690631, 17405878, 6284244, 7999131
   KEGG R02088; MetaNetX MNXR102036 Closed in the default model.

79. MAR04493, EC 2.7.1.1
   dATP + mannose → dADP + H+ + mannose-6-phosphate  (cytosol)
   Genes: HKDC1 or HK1 or HK2 or HK3
   Evidence: PMID 16906315, 7061426, 7150652, 8717435
   KEGG R01330; MetaNetX MNXR105329 Closed in the default model.

80. MAR04496, EC 2.7.1.1
   dATP + glucosamine → dADP + glucosamine-6-phosphate + H+  (cytosol)
   Genes: HKDC1 or HK1 or HK2 or HK3
   Evidence: PMID 16906315, 7061426, 7150652, 8717435
   KEGG R01965; MetaNetX MNXR105331

81. MAR04044, EC 2.7.4.6
   ADP + dATP → ATP + dADP  (cytosol)
   Genes: NME1-NME2 or NME3 or NME4 or NME5 or NME7 or NME6 or NME1 or NME2
   Evidence: PMID 11768308
   Rhea 27677, 27674; KEGG R01137; MetaNetX MNXR101940 Closed in the default model.

82. MAR04612, EC 1.17.4.1
   ADP + thioredoxin → dADP + H2O + oxidized thioredoxin  (cytosol)
   Genes: (RRM2B and TXN2 and RRM1 and RRM2) or (RRM2B and TXN and RRM1 and RRM2)
   Evidence: PMID 6121703, 8074691
   KEGG R02017; MetaNetX MNXR104060

83. MAR04614, EC 1.17.4.1
   GTP + thioredoxin → dGTP + H2O + oxidized thioredoxin  (cytosol)
   Genes: (RRM2B and TXN2 and RRM1 and RRM2) or (RRM2B and TXN and RRM1 and RRM2)
   Evidence: PMID 6121703, 8074691
   KEGG R02020; MetaNetX MNXR104060, MNXR104073

84. MAR04615, EC 1.17.4.1
   GDP + thioredoxin → dGDP + H2O + oxidized thioredoxin  (cytosol)
   Genes: (RRM2B and TXN2 and RRM1 and RRM2) or (RRM2B and TXN and RRM1 and RRM2)
   Evidence: PMID 6121703, 8074691
   KEGG R02019; MetaNetX MNXR104060, MNXR104062

85. MAR04617, EC 1.17.4.1
   CTP + thioredoxin → dCTP + H2O + oxidized thioredoxin  (cytosol)
   Genes: (RRM2B and TXN2 and RRM1 and RRM2) or (RRM2B and TXN and RRM1 and RRM2)
   Evidence: PMID 6121703, 8074691
   KEGG R02022; MetaNetX MNXR104060, MNXR104076

86. MAR04618, EC 1.17.4.1
   thioredoxin + UTP → dUTP + H2O + oxidized thioredoxin  (cytosol)
   Genes: (RRM2B and TXN2 and RRM1 and RRM2) or (RRM2B and TXN and RRM1 and RRM2)
   Evidence: PMID 6121703, 8074691
   KEGG R02023; MetaNetX MNXR104060, MNXR104079

87. MAR04619, EC 1.17.4.1
   CDP + thioredoxin → dCDP + H2O + oxidized thioredoxin  (cytosol)
   Genes: (RRM2B and TXN2 and RRM1 and RRM2) or (RRM2B and TXN and RRM1 and RRM2)
   Evidence: PMID 6121703, 8074691
   KEGG R02024; MetaNetX MNXR104060, MNXR104064

88. MAR04621, EC 1.17.4.1
   thioredoxin + UDP → dUDP + H2O + oxidized thioredoxin  (cytosol)
   Genes: (RRM2B and TXN2 and RRM1 and RRM2) or (RRM2B and TXN and RRM1 and RRM2)
   Evidence: PMID 6121703, 8074691
   KEGG R02018; MetaNetX MNXR104060, MNXR104066

89. MAR04804, EC 4.1.1.21
   5-phosphoribosyl-4-carboxy-5-aminoimidazole + H+ ⇌ AIR + CO2  (cytosol)
   Genes: PAICS
   Evidence: PMID 4772278
   KEGG R04209; MetaNetX MNXR108735, MNXR95646

90. MAR04808, EC 6.3.5.3
   ATP + glutamine + H2O + N-formyl-GAR → 5-phosphoribosylformylglycinamidine + ADP + glutamate + H+ + Pi  (cytosol)
   Genes: PFAS
   Evidence: PMID 6722784
   KEGG R04463; MetaNetX MNXR103165, MNXR108904

91. MAR04802, EC 6.3.3.1
   5-phosphoribosylformylglycinamidine + ATP → ADP + AIR + 2 H+ + Pi  (cytosol)
   Genes: GART
   Evidence: PMID 4084560
   KEGG R04208; MetaNetX MNXR103157, MNXR108734

92. MAR04810, EC 6.3.2.6
   5-phosphoribosyl-4-carboxy-5-aminoimidazole + aspartate + ATP → ADP + H+ + Pi + SAICAR  (cytosol)
   Genes: PAICS
   Evidence: PMID 17224163
   KEGG R04591; MetaNetX MNXR103158, MNXR108987

93. MAR04812, EC 4.3.2.2
   AICAR + fumarate ⇌ SAICAR  (cytosol)
   Genes: TNRC6B or ADSL
   Evidence: PMID 1872474
   KEGG R04559; MetaNetX MNXR108966, MNXR95494

94. MAR04814, EC 2.1.2.3
   10-formyl-THF + AICAR ⇌ FAICAR + THF  (cytosol)
   Genes: ATIC
   Evidence: PMID 11381136
   KEGG R04560; MetaNetX MNXR95639

95. MAR05301, EC 2.7.1.48
   GTP + uridine → GDP + H+ + UMP  (cytosol)
   Genes: UCK1 or UCK2 or UCKL1
   Rhea 27651, 27650; KEGG R00968; MetaNetX MNXR105163 Closed in the default model.

96. MAR06603, EC 1.11.1.7
   H2O2 + urate → alloxan + 2 H+ + urea  (extracellular)
   Genes: PRDX6 or EPX or PXDN or PXDNL or LPO
   Evidence: PMID 10600166
   MetaNetX MNXR103755 Closed in the default model.

97. MAR07144, EC 3.6.1.13, 3.6.1.53
   ADP-ribose + H2O → AMP + 2 H+ + ribose-5-phosphate  (cytosol)
   Genes: TRPM2 or NUDT5 or ADPRM or NUDT9
   KEGG R01054; MetaNetX MNXR106807, MNXR95480

98. MAR08755, EC 1.17.3.2
   H2O + hypoxanthine + O2 → H2O2 + xanthine  (peroxisome)
   Genes: XDH
   KEGG R01769; MetaNetX MNXR105229 Closed in the default model.

99. MAR04648, EC 1.17.1.4
   H2O + NAD+ + xanthine → H+ + NADH + urate  (peroxisome)
   Genes: XDH
   Evidence: PMID 11246119, 12632927
   Rhea 16670, 16669; KEGG R02103; MetaNetX MNXR105225 Closed in the default model.

100. MAR04650, EC 1.17.3.2
   H2O + O2 + xanthine → H2O2 + urate  (peroxisome)
   Genes: XDH
   Evidence: PMID 16087479, 1643670, 16756494, 18600557, 8343533
   Rhea 21133, 21132; KEGG R02107; MetaNetX MNXR105228 Closed in the default model.

101. MAR04016, EC 2.7.4.6
   ADP + GTP → ATP + GDP  (cytosol)
   Genes: NME1-NME2 or NME3 or NME4 or NME5 or NME7 or NME6 or NME1 or NME2
   Evidence: PMID 11768308
   Rhea 27689, 27686; KEGG R00330; MetaNetX MNXR96119 Closed in the default model.

102. MAR04018, EC 2.7.4.6
   ADP + GTP → ATP + GDP  (mitochondria)
   Genes: NME1-NME2 or NME3 or NME4 or NME5 or NME7 or NME6 or NME1 or NME2
   Evidence: PMID 11768308
   Rhea 27689, 27686; KEGG R00330; MetaNetX MNXR96119 Closed in the default model.

103. MAR04420, EC 2.7.4.6
   ADP + dATP → ATP + dADP  (mitochondria)
   Genes: NME1-NME2 or NME3 or NME4 or NME5 or NME7 or NME6 or NME1 or NME2
   Evidence: PMID 11768308
   Rhea 27676, 27674; KEGG R01137; MetaNetX MNXR101940

104. MAR04572, EC 2.7.4.6
   ADP + dGTP → ATP + dGDP  (mitochondria)
   Genes: NME1-NME2 or NME3 or NME4 or NME5 or NME7 or NME6 or NME1 or NME2
   Evidence: PMID 11768308, 2546816, 2832402
   Rhea 27692, 27690; KEGG R01857; MetaNetX MNXR96118